# Mismatch repair - Achromobacter sp. AONIH1
KEGG pathway achr03430
Organism: Achromobacter sp. AONIH1 (Prokaryotes > Bacteria > Betaproteobacteria > Achromobacter)
Projected from a reference pathway through KEGG orthologs, so not all of it need apply to this organism.
Class: Genetic Information Processing > Replication and repair

[Genes]
* mutS (C2U31_26615): DNA mismatch repair protein MutS [K03555]
* C2U31_09250: DNA mismatch repair endonuclease MutL [K03572]
* C2U31_26005: ATP-dependent DNA helicase [K03657; EC 5.6.2.4]
* C2U31_24100: DNA helicase II [K03657; EC 5.6.2.4]
* C2U31_12735: ATP-dependent helicase [K03657; EC 5.6.2.4]
* C2U31_24395: exodeoxyribonuclease VII large subunit [K03601; EC 3.1.11.6]
* C2U31_14660: exodeoxyribonuclease VII small subunit [K03602; EC 3.1.11.6]
* recJ (C2U31_23695): single-stranded-DNA-specific exonuclease RecJ [K07462; EC 3.1.-.-]
* C2U31_04130: single-stranded DNA-binding protein [K03111]
* C2U31_00960: single-stranded DNA-binding protein [K03111]
* C2U31_10050: single-stranded DNA-binding protein [K03111]
* C2U31_10830: single-stranded DNA-binding protein [K03111]
* C2U31_15750: DNA polymerase III subunit alpha [K02337; EC 2.7.7.7]
* C2U31_04930: DNA polymerase III subunit beta [K02338; EC 2.7.7.7]
* C2U31_27800: DNA polymerase III subunit gamma/tau [K02343; EC 2.7.7.7]
* C2U31_15950: DNA polymerase III subunit delta [K02340; EC 2.7.7.7]
* holB (C2U31_18500): DNA polymerase III subunit delta' [K02341; EC 2.7.7.7]
* C2U31_08335: DNA polymerase III subunit epsilon [K02342; EC 2.7.7.7]
* C2U31_28010: DNA polymerase III subunit epsilon [K02342; EC 2.7.7.7]
* C2U31_13130: DNA polymerase III subunit chi [K02339; EC 2.7.7.7]
* ligA (C2U31_12510): DNA ligase [K01972; EC 6.5.1.2]
